Glutamate metabolism in Staphylococcus aureus A10102
Subsystem of AGORA2 Staphylococcus aureus A10102, a genome-scale metabolic model of Staphylococcus aureus A10102, version 2.01. It holds 7 reactions and 8 genes.

- 1-Pyrroline-5-carboxylate + 2 Water + Nicotinamide adenine dinucleotide => L-glutamate + proton + Nicotinamide adenine dinucleotide - reduced in the cytosol. 1-pyrroline-5-carboxylate dehydrogenase (EC 1.5.1.12), encoded by SAQG_RS08945. MetaNetX MNXR69619.
- ATP + L-glutamate + Ammonium => ADP + L-glutamine + proton + hydrogenphosphate in the cytosol. Glutamine Synthetase (EC 6.3.1.2), encoded by 553601.3.1232_18.peg. Rhea 16172; KEGG R00253; MetaNetX MNXR100024.
- 2 L-glutamate + Nicotinamide adenine dinucleotide phosphate <=> 2-Oxoglutarate + L-glutamine + proton + Nicotinamide adenine dinucleotide phosphate - reduced in the cytosol. L-Glutamate:NADP+ oxidoreductase (transaminating) (EC 1.4.1.13), encoded by SAQG_RS10885 and SAQG_RS10890. MetaNetX MNXR31609.
- 2-Oxoglutarate + D-alanine <=> D-Glutamate + Pyruvate in the cytosol. D-alanine transaminase (EC 2.6.1.21), encoded by SAQG_RS12430. MetaNetX MNXR629.
- D-Glutamate <=> L-glutamate in the cytosol. glutamate racemase (EC 5.1.1.3), encoded by 553601.3.2097.peg. MetaNetX MNXR31606.
- 2-Oxoglutarate + L-glutamine + proton + Nicotinamide adenine dinucleotide - reduced => 2 L-glutamate + Nicotinamide adenine dinucleotide in the cytosol. glutamate synthase (NADH2) (EC 1.4.1.13), encoded by 553601.3.1107_1.peg or 553601.3.1108_2.peg. MetaNetX MNXR31608.
- L-Glutamate 5-semialdehyde + Water + Nicotinamide adenine dinucleotide => L-glutamate + 2 proton + Nicotinamide adenine dinucleotide - reduced in the cytosol. 1-pyrroline-5-carboxylate dehydrogenase (EC 1.5.1.12), encoded by SAQG_RS08945. MetaNetX MNXR32297.

Genes: SAQG_RS12430, 553601.3.1232_18.peg, SAQG_RS10885, SAQG_RS10890, 553601.3.2097.peg, 553601.3.1107_1.peg, 553601.3.1108_2.peg, SAQG_RS08945